Pentose and glucuronate interconversions in Dickeya parazeae Ech586
Subsystem of Dickeya_0 (cgj-tang/MAMBO_MCMC_run), a genome-scale metabolic model of Dickeya parazeae Ech586. It holds 17 reactions and 25 genes.
The model file names no subsystems; reactions are grouped by the subsystem or pathway that their identifiers have in BiGG, VMH, KEGG or MetaCyc, so a group may be only a fragment of its pathway.

1. ATP:D-ribulose 5-phosphotransferase, EC 2.7.1.16, 2.7.1.47
   ATP + D-Ribulose <=> ADP + H+ + D-Ribulose5-phosphate  (cytosol_0)
   Genes: (fig|590409.4.peg.2107) or (fig|590409.4.peg.4117) or (fig|590409.4.peg.3022)

2. ATP:D-glucuronate 1-phosphotransferase, EC 2.7.1.43
   ATP + Glucuronate <=> ADP + H+ + 1-Phospho-alpha-D-glucuronate  (cytosol_0)
   Genes: fig|590409.4.peg.4117

3. L Arabinose aldose ketose isomerase, EC 5.3.1.4
   L-Arabinose <=> L-Ribulose  (cytosol_0)
   Genes: (fig|590409.4.peg.2108) or ((fig|590409.4.peg.1278) or (fig|590409.4.peg.2097) or (fig|590409.4.peg.677))

4. ATP:L-ribulose 5-phosphotransferase, EC 2.7.1.16
   ATP + L-Ribulose <=> ADP + H+ + L-ribulose-5-phosphate  (cytosol_0)
   Genes: fig|590409.4.peg.2107

5. L-ribulose-5-phosphate 4-epimerase, EC 5.1.3.4
   L-ribulose-5-phosphate <=> D-Xylulose5-phosphate  (cytosol_0)
   Genes: fig|590409.4.peg.1701

6. ATP:D-xylulose 5-phosphotransferase, EC 2.7.1.17
   ATP + D-Lyxulose <=> ADP + H+ + D-Xylulose5-phosphate  (cytosol_0)
   Genes: fig|590409.4.peg.72

7. L-ribulose-5-phosphate 3-epimerase, EC 5.-.-.-, 5.1.3.1, 5.1.3.22
   L-ribulose-5-phosphate <=> L-Xylulose 5-phosphate  (cytosol_0)
   Genes: fig|590409.4.peg.1240

8. D xylose aldose ketose isomerase, EC 5.3.1.5
   Xylose <=> D-Lyxulose  (cytosol_0)
   Genes: (fig|590409.4.peg.73) or (fig|590409.4.peg.3718)

9. UTP:alpha-D-glucose-1-phosphate uridylyltransferase, EC 2.7.7.9
   UTP + Glucose-1-phosphate <=> PPi + UDP-glucose  (cytosol_0)
   Genes: (fig|590409.4.peg.1282) or (fig|590409.4.peg.2162)

10. UDP glucose NAD 6 oxidoreductase, EC 1.1.1.22
   H2O + 2 NAD + UDP-glucose <=> 2 NADH + 3 H+ + UDPglucuronate  (cytosol_0)
   Genes: fig|590409.4.peg.1281

11. D Galacturonate aldose ketose isomerase, EC 5.3.1.12
   D-Galacturonate <=> D-Tagaturonate  (cytosol_0)
   Genes: (fig|590409.4.peg.2947) or (fig|590409.4.peg.572)

12. D-Altronate:NAD+ 3-oxidoreductase, EC 1.1.1.58
   NAD + D-Altronate <=> NADH + H+ + D-Tagaturonate  (cytosol_0)
   Genes: fig|590409.4.peg.573

13. ATP L xylulose 1 phosphotransferase, EC 2.7.1.5
   ATP + L-Lyxulose <=> ADP + H+ + L-Xylulose 1-phosphate  (cytosol_0)
   Genes: fig|590409.4.peg.474

14. D-Mannonate:NAD+ 5-oxidoreductase, EC 1.1.1.57
   NAD + D-Mannonate <=> NADH + H+ + D-Fructuronate  (cytosol_0)
   Genes: (fig|590409.4.peg.714) or (fig|590409.4.peg.2949)

15. D glucuronate aldose ketose isomerase, EC 5.3.1.12
   Glucuronate <=> D-Fructuronate  (cytosol_0)
   Genes: (fig|590409.4.peg.572) or (fig|590409.4.peg.2947)

16. D-mannonate hydro-lyase, EC 4.2.1.8
   D-Mannonate => H2O + 2-keto-3-deoxygluconate  (cytosol_0)
   Genes: (fig|590409.4.peg.2946) or (fig|590409.4.peg.4121)

17. 2-Dehydro-3-deoxy-D-gluconate:NAD+ 5-oxidoreductase, EC 1.1.1.125, 1.1.1.127
   NAD + 2-keto-3-deoxygluconate <=> NADH + H+ + 2,5-Diketo-3-deoxy-D-gluconate  (cytosol_0)
   Genes: (fig|590409.4.peg.449) or (fig|590409.4.peg.1972)

Genes: fig|590409.4.peg.1281, fig|590409.4.peg.72, fig|590409.4.peg.1701, fig|590409.4.peg.2107, fig|590409.4.peg.4117, fig|590409.4.peg.3022, fig|590409.4.peg.2108, fig|590409.4.peg.1278, fig|590409.4.peg.2097, fig|590409.4.peg.677, fig|590409.4.peg.73, fig|590409.4.peg.3718, fig|590409.4.peg.1282, fig|590409.4.peg.2162, fig|590409.4.peg.449, fig|590409.4.peg.1972, fig|590409.4.peg.2947, fig|590409.4.peg.572, fig|590409.4.peg.573, fig|590409.4.peg.474, fig|590409.4.peg.1240, fig|590409.4.peg.714, fig|590409.4.peg.2949, fig|590409.4.peg.2946, fig|590409.4.peg.4121